Cysteine and methionine metabolism in an organism or community that the file does not name
Subsystem of Pseudomonas_SEED_model (gregmedlock/psy_recon), a genome-scale metabolic model of an organism or community that the file does not name. It holds 22 reactions and 27 genes.
The model file names no subsystems; reactions are grouped by the subsystem or pathway that their identifiers have in BiGG, VMH, KEGG or MetaCyc, so a group may be only a fragment of its pathway.

1. acetyl CoA L serine O acetyltransferase, EC 2.3.1.30
   Acetyl-CoA + L-Serine -> CoA + O-Acetyl-L-serine  (cytosol_0)
   Genes: PSPTO_5178 or PSPTO_1421

2. O3 acetyl L serine hydrogen sulfide 2 amino 2 carboxyethyltransferase, EC 2.5.1.47, 2.5.1.65
   H2S + O-Acetyl-L-serine -> Acetate + L-Cysteine  (cytosol_0)
   Genes: PSPTO_3902 or PSPTO_1692

3. L Cysteine hydrogen sulfide lyase deaminating pyruvate forming, EC 4.1.99.1, 4.4.1.1, 4.4.1.28
   H2O + L-Cysteine -> NH3 + Pyruvate + H+ + H2S  (cytosol_0)
   Genes: PSPTO_0701 or PSPTO_4265

4. 3-Mercaptopyruvate:cyanide sulfurtransferase, EC 2.8.1.2
   Sulfite + Mercaptopyruvate <-> Pyruvate + H2S2O3  (cytosol_0)
   Genes: PSPTO_0494

5. 3-sulfolactate bisulfite-lyase, EC 4.4.1.24
   3-Sulfolactate <-> Pyruvate + Sulfite  (cytosol_0)
   Genes: PSPTO_3106

6. O acetyl L homoserine acetate lyase L homocysteine forming
   H2S2O3 + O-Acetyl-L-homoserine + trdrd -> Acetate + H+ + Sulfite + Homocysteine + trdox  (cytosol_0)
   Genes: PSPTO_3810

7. 5 Methyltetrahydropteroyltri L glutamate L homocysteine S methyltransferase, EC 2.1.1.14
   Homocysteine + 5-Methyltetrahydropteroyltri-L-glutamate <-> L-Methionine + Tetrahydropteroyltri-L-glutamate  (cytosol_0)
   Genes: PSPTO_4179

8. ATP L methionine S adenosyltransferase, EC 2.5.1.6
   H2O + ATP + L-Methionine -> Phosphate + PPi + S-Adenosyl-L-methionine + H+  (cytosol_0)
   Genes: PSPTO_0383

9. S adenosyl L methionine carboxy lyase 5 deoxy 5 adenosyl3 aminopropylmethylsulfonium forming, EC 4.1.1.50
   S-Adenosyl-L-methionine + H+ -> CO2 + S-Adenosylmethioninamine  (cytosol_0)
   Genes: PSPTO_0598

10. S-Adenosylmethioninamine:putrescine 3-aminopropyltransferase, EC 2.5.1.16
   Putrescine + S-Adenosylmethioninamine -> H+ + 5-Methylthioadenosine + Spermidine  (cytosol_0)
   Genes: PSPTO_2055

11. 2-keto-4-methylthiobutyrate transamination, EC 2.6.1.5, 2.6.1.57
   L-Glutamate + 4-methylthio 2-oxobutyrate <-> 2-Oxoglutarate + L-Methionine  (cytosol_0)
   Genes: PSPTO_1440

12. L methionine methanethiol lyase deaminating2 oxobutanoate forming, EC 4.4.1.11
   H2O + L-Methionine <-> NH3 + 2-Oxobutyrate + MTTL  (cytosol_0)
   Genes: PSPTO_5179

13. 5-Methyltetrahydrofolate:L-homocysteine S-methyltransferase, EC 2.1.1.13
   Homocysteine + 5-Methyltetrahydrofolate <-> L-Methionine + Tetrahydrofolate  (cytosol_0)
   Genes: PSPTO_2732

14. S-Adenosyl-L-homocysteine hydrolase, EC 3.3.1.1
   H2O + S-Adenosyl-homocysteine <-> Homocysteine + Adenosine  (cytosol_0)
   Genes: PSPTO_5068 or (PSPTO_1356 or PSPTO_1859 or PSPTO_1354 or PSPTO_2039)

15. O4 succinyl L homoserine hydrogen sulfide S 3 amino 3 carboxypropyltransferase, EC 2.5.1.-, 2.5.1.48
   H2S + O-Succinyl-L-homoserine -> Succinate + Homocysteine  (cytosol_0)
   Genes: PSPTO_3810

16. O acetyl L homoserine hydrogen sulfide S 3 amino 3 carboxypropyltransferase, EC 2.5.1.49, 4.2.99.10
   H2S + O-Acetyl-L-homoserine -> Acetate + Homocysteine  (cytosol_0)
   Genes: PSPTO_3810

17. 5-Methylthio-5-deoxy-D-ribose-1-phosphate ketol-isomerase, EC 5.3.1.23
   methylthioribose-1-phosphate <-> methylthioribulose-1-phosphate  (cytosol_0)
   Genes: PSPTO_1744

18. S-Methyl-5-thio-D-ribulose-1-phosphate hydro-lyase, EC 4.2.1.109
   methylthioribulose-1-phosphate -> H2O + 2,3-diketo5-methylthio-1-phosphopentane  (cytosol_0)
   Genes: PSPTO_2045

19. 2 3 diketo 5 methylthiopentyl 1 phosphate keto enol isomerase, EC 3.1.3.77, 5.3.2.5
   2,3-diketo5-methylthio-1-phosphopentane <-> 2-Hydroxy-3-keto-5-methylthiopentenyl-1-phosphate  (cytosol_0)
   Genes: PSPTO_2047

20. 2 hydroxy 5 methylthio 3 oxopent 1 enyl phosphate phosphohydrolase, EC 3.1.3.77, 3.1.3.87
   H2O + 2-Hydroxy-3-keto-5-methylthiopentenyl-1-phosphate -> Phosphate + 1,2-dihydroxy-3-keto-5-methylthiopentene  (cytosol_0)
   Genes: PSPTO_2047

21. 1 2 dihydroxy 5 methylthiopent 1 en 3 one oxygen oxidoreductase formate forming, EC 1.13.11.54
   O2 + 1,2-dihydroxy-3-keto-5-methylthiopentene -> Formate + 2 H+ + 4-methylthio 2-oxobutyrate  (cytosol_0)
   Genes: PSPTO_2046

22. Acetyl-CoA:L-homoserine O-acetyltransferase, EC 2.3.1.31
   Acetyl-CoA + L-Homoserine -> CoA + O-Acetyl-L-homoserine  (cytosol_0)
   Genes: PSPTO_5049 or PSPTO_4399

Genes: PSPTO_5178, PSPTO_1421, PSPTO_3902, PSPTO_1692, PSPTO_2045, PSPTO_1744, PSPTO_3810, PSPTO_4179, PSPTO_0701, PSPTO_4265, PSPTO_0383, PSPTO_0494, PSPTO_5049, PSPTO_4399, PSPTO_3106, PSPTO_1440, PSPTO_5179, PSPTO_2046, PSPTO_2732, PSPTO_2055, PSPTO_5068, PSPTO_1356, PSPTO_1859, PSPTO_1354, PSPTO_2039, PSPTO_2047, PSPTO_0598